A KEGG organism pathway
Organism: Streptococcus thermophilus JIM 8232 (Prokaryotes > Bacteria > Bacilli > Streptococcus)
Derived from the reference map by orthology, which does not show that the pathway is active here.
Only part of this genome's gene assignments is listed here.

Genes:
  pfk (STH8232_1402): 6-phosphofructokinase [K00850; EC 2.7.1.11]
  pnpA (STH8232_0122): polynucleotide phosphorylase, (PNPase) [K00962; EC 2.7.7.8]
  eno (STH8232_0828): enolase (2-phosphoglycerate dehydratase) (2-phospho-D-glycerate hydro-lyase) [K01689; EC 4.2.1.11]
  dnaK (STH8232_0190): molecular chaperone DnaK [K04043]
  groL (STH8232_0297): 60 kDa chaperonin (protein Cpn60) (groEL protein) [K04077; EC 5.6.1.7]
  rheA (STH8232_1805): ATP-dependent RNA helicase [K05592; EC 5.6.2.7]
  rnr (STH8232_0817): exoribonuclease R [K12573; EC 3.1.13.1]
  STH8232_0504: hypothetical protein [K18682; EC 3.1.-.-]

This pathway is RNA degradation - Streptococcus thermophilus JIM 8232.
KEGG pathway stu03018
Class: Genetic Information Processing > Folding, sorting and degradation
